# Cardiolipin Biosynthesis CL(a-13:0/a-15:0/i-15:0/i-22:0)[rac] (SMP0543636)

Organism: Bos taurus
Category: Metabolite Pathway / Metabolic
Propagated by homology from SMP0360570

## Description
Cardiolipin (CL) is an important component of the inner mitochondrial membrane where it constitutes about 20% of the total lipid composition. It is essential for the optimal function of numerous enzymes that are involved in mitochondrial energy metabolism (Wikipedia). Cardiolipin biosynthesis occurs mainly in the mitochondria, but there also exists an alternative synthesis route for CDP-diacylglycerol that takes place in the endoplasmic reticulum. This second route may supplement this pathway. All membrane-localized enzymes are coloured dark green in the image. First, dihydroxyacetone phosphate (or glycerone phosphate) from glycolysis is used by the cytosolic enzyme glycerol-3-phosphate dehydrogenase [NAD(+)] to synthesize sn-glycerol 3-phosphate. Second, the mitochondrial outer membrane enzyme glycerol-3-phosphate acyltransferase esterifies an acyl-group to the sn-1 position of sn-glycerol 3-phosphate to form 1-acyl-sn-glycerol 3-phosphate (lysophosphatidic acid or LPA). Third, the enzyme 1-acyl-sn-glycerol-3-phosphate acyltransferase converts LPA into phosphatidic acid (PA or 1,2-diacyl-sn-glycerol 3-phosphate) by esterifying an acyl-group to the sn-2 position of the glycerol backbone. PA is then transferred to the inner mitochondrial membrane to continue cardiolipin synthesis. Fourth, magnesium-dependent phosphatidate cytidylyltransferase catalyzes the conversion of PA into CDP-diacylglycerol. Fifth, CDP-diacylglycerol--glycerol-3-phosphate 3-phosphatidyltransferase synthesizes phosphatidylglycerophosphate (PGP). Sixth, phosphatidylglycerophosphatase and protein-tyrosine phosphatase dephosphorylates PGP to form phosphatidylglycerol (PG). Last, cardiolipin synthase catalyzes the synthesis of cardiolipin by transferring a phosphatidyl group from a second CDP-diacylglycerol to PG. It requires a divalent metal cation cofactor.

## Proteins
Glycerol-3-phosphate dehydrogenase [NAD(+)], cytoplasmic (GPD1, Q5EA88); Glycerol-3-phosphate dehydrogenase [NAD(+)], cytoplasmic (GPD1, Q2HJE6); Phosphatidate cytidylyltransferase 2 (CDS2, A0JNC1); CDP-diacylglycerol--glycerol-3-phosphate 3-phosphatidyltransferase, mitochondrial (PGS1, Q2KJ28); Glycerol-3-phosphate acyltransferase; 1-Acyl-sn-glycerol-3-phosphate acyltransferase epsilon; Phosphatidylglycerophosphatase and protein-tyrosine phosphatase 1; Cardiolipin synthase

## Genes in the diagram
GPAM, AGPAT4, PTPMT1, CRLS1

## Metabolites
Anteisopentadecanoyl-CoA; Anteisotridecanoyl-CoA; CDP-DG(a-13:0/a-15:0); CDP-DG(i-15:0/i-22:0); Coenzyme A; Cytidine monophosphate; Cytidine triphosphate; Dihydroxyacetone phosphate; Glycerol 3-phosphate; Hydrogen Ion; LysoPA(a-13:0/0:0); NAD; NADH; PA(a-13:0/a-15:0); PG(16:0/16:0); PGP(a-13:0/a-15:0); Phosphate; Pyrophosphate; Water

## Reactions among these elements
1. Dihydroxyacetone phosphate + NADH => Glycerol 3-phosphate + NAD; enzyme: Glycerol-3-phosphate dehydrogenase [NAD(+)], cytoplasmic (GPD1)
2. Anteisotridecanoyl-CoA + Glycerol 3-phosphate => Coenzyme A + LysoPA(a-13:0/0:0); enzyme: Glycerol-3-phosphate acyltransferase
3. LysoPA(a-13:0/0:0) + Anteisopentadecanoyl-CoA => PA(a-13:0/a-15:0) + Coenzyme A; enzyme: 1-Acyl-sn-glycerol-3-phosphate acyltransferase epsilon
4. Cytidine triphosphate + PA(a-13:0/a-15:0) => Pyrophosphate + CDP-DG(a-13:0/a-15:0); enzyme: Phosphatidate cytidylyltransferase 2
5. CDP-DG(a-13:0/a-15:0) + Glycerol 3-phosphate => PGP(a-13:0/a-15:0) + Cytidine monophosphate; enzyme: CDP-diacylglycerol--glycerol-3-phosphate 3-phosphatidyltransferase, mitochondrial

## References
PMID 16305752, PMID 16276094, PMID 19393038